Model Exported from COBRA Toolbox (hongzhonglu/yeast_GEM_multi_omics_analysis): C5-branched dibasic acid metabolism
Organism: Saccharomyces cerevisiae S288C
3 reactions and 2 genes.

1. itaconate-CoA ligase (ADP-forming) (r_0668)
   ATP + coenzyme A + itaconate <-> ADP + itaconyl-CoA + phosphate  (cytoplasm)
   Genes: LSC2 and LSC1

2. spontaneous cis-aconitate(3-) to trans-aconitate (r_1008)
   cis-aconitate <-> trans-aconitate  (cytoplasm)

3. spontaneous cis-aconitate(3-) to trans-aconitate (r_1009)
   cis-aconitate <-> trans-aconitate  (cytoplasm)

Genes: LSC2, LSC1